AGORA2 Campylobacter jejuni jejuni M1: Glycerophospholipid metabolism (part 2 of 2)
Organism: Campylobacter jejuni jejuni M1
169 reactions and 13 genes.

92. Phospholipase A1 (phosphatidylethanolamine, n-C18:0), reversed, EC 3.1.1.32
   2-Acyl-sn-glycero-3-phosphoethanolamine (n-C18:0) + H+ + octadecanoate (n-C18:0) → H2O + phosphatidylethanolamine (dioctadecanoyl, n-C18:0)  (cytosol)
   Genes: 645464.7.peg.1292

93. Phospholipase A2 (phosphatidylethanolamine, n-C18:0), EC 3.1.1.4
   H2O + phosphatidylethanolamine (dioctadecanoyl, n-C18:0) → 1-Acyl-sn-glycero-3-phosphoethanolamine (n-C18:0) + H+ + octadecanoate (n-C18:0)  (cytosol)
   Genes: 645464.7.peg.1292

94. Phospholipase A2 (phosphatidate, n-C18:0), EC 3.1.1.4
   H2O + 1,2-dioctadecanoyl-sn-glycerol 3-phosphate → 1-octadecanoyl-sn-glycerol 3-phosphate + H+ + octadecanoate (n-C18:0)  (cytosol)
   Genes: 645464.7.peg.1292

95. glycerol-3-phosphate acyltransferase (C18:1), EC 2.3.1.15
   Glycerol 3-phosphate + cis-octadec-11-enoyl-[acyl-carrier protein] (n-C18:1) → 1-octadec-11-enoyl-sn-glycerol 3-phosphate + acyl carrier protein  (cytosol)
   Genes: 645464.7.peg.338 and 645464.7.peg.310

96. 1-octadec-7-enoyl-sn-glycerol 3-phosphate O-acyltransferase (n-C18:1), EC 2.3.1.51
   1-octadec-11-enoyl-sn-glycerol 3-phosphate + cis-octadec-11-enoyl-[acyl-carrier protein] (n-C18:1) → acyl carrier protein + 1,2-dioctadec-11-enoyl-sn-glycerol 3-phosphate  (cytosol)
   Genes: 645464.7.peg.487

97. CDP-diacylglycerol synthetase (n-C18:1), EC 2.7.7.41
   CTP + H+ + 1,2-dioctadec-11-enoyl-sn-glycerol 3-phosphate → CDP-1,2-dioctadec-11-enoylglycerol + Diphosphate  (cytosol)
   Genes: 645464.7.peg.1288 or 645464.7.peg.1287

98. Phosphatidylglycerol synthase (n-C18:1), EC 2.7.8.5
   CDP-1,2-dioctadec-11-enoylglycerol + Glycerol 3-phosphate → CMP + H+ + Phosphatidylglycerophosphate (dioctadec-11-enoyl, n-C18:1)  (cytosol)
   Genes: 645464.7.peg.1029

99. phosphatidylglycerol phosphate phosphatase (n-C18:1), EC 3.1.3.27
   H2O + Phosphatidylglycerophosphate (dioctadec-11-enoyl, n-C18:1) → Phosphatidylglycerol (dioctadec-11-enoyl, n-C18:1) + phosphate  (cytosol)
   Genes: 645464.7.peg.1534

100. Phospholipase A1 (phosphatidylglycerol, n-C18:1), EC 3.1.1.32
   H2O + Phosphatidylglycerol (dioctadec-11-enoyl, n-C18:1) → 2-Acyl-sn-glycero-3-phosphoglycerol (n-C18:1) + H+ + octadecenoate (n-C18:1)  (cytosol)
   Genes: 645464.7.peg.1292

101. Phospholipase A2 (phosphatidylglycerol, n-C18:1), EC 3.1.1.4
   H2O + Phosphatidylglycerol (dioctadec-11-enoyl, n-C18:1) → 1-Acyl-sn-glycero-3-phosphoglycerol (n-C18:1) + H+ + octadecenoate (n-C18:1)  (cytosol)
   Genes: 645464.7.peg.1292

102. Phosphatidylserine syntase (n-C18:1), EC 2.7.8.8
   CDP-1,2-dioctadec-11-enoylglycerol + L-serine → CMP + H+ + phosphatidylserine (dioctadec-11-enoyl, n-C18:1)  (cytosol)
   Genes: 645464.7.peg.1077

103. Phosphatidylserine decarboxylase (n-C18:1), EC 4.1.1.65
   H+ + phosphatidylserine (dioctadec-11-enoyl, n-C18:1) → CO2 + phosphatidylethanolamine (dioctadec-11-enoyl, n-C18:1)  (cytosol)
   Genes: 645464.7.peg.813

104. Phospholipase A1 (phosphatidylethanolamine, n-C18:1), EC 3.1.1.32
   H2O + phosphatidylethanolamine (dioctadec-11-enoyl, n-C18:1) → 2-Acyl-sn-glycero-3-phosphoethanolamine (n-C18:1) + H+ + octadecenoate (n-C18:1)  (cytosol)
   Genes: 645464.7.peg.1292

105. Phospholipase A2 (phosphatidylethanolamine, n-C18:1), EC 3.1.1.4
   H2O + phosphatidylethanolamine (dioctadec-11-enoyl, n-C18:1) → 1-Acyl-sn-glycero-3-phosphoethanolamine (n-C18:1) + H+ + octadecenoate (n-C18:1)  (cytosol)
   Genes: 645464.7.peg.1292

106. Phospholipase A1 (phosphatidate, n-C18:1), EC 3.1.1.32
   H2O + 1,2-dioctadec-11-enoyl-sn-glycerol 3-phosphate → 2-octadec-11-enoyl-sn-glycerol 3-phosphate + octadecenoate (n-C18:1)  (cytosol)
   Genes: 645464.7.peg.1292

107. Phospholipase A2 (phosphatidate, n-C18:1), EC 3.1.1.4
   H2O + 1,2-dioctadec-11-enoyl-sn-glycerol 3-phosphate → 1-octadec-11-enoyl-sn-glycerol 3-phosphate + H+ + octadecenoate (n-C18:1)  (cytosol)
   Genes: 645464.7.peg.1292

108. anteisopentadecanoyl-glycerol-3-phosphate O-acyltransferase, EC 2.3.1.15
   fa4coa,Anteiso-C15:0 CoA Anteisopentadecanoyl-CoA + Glycerol 3-phosphate + H+ → 1-anteisopentadecanoyl-sn-glycerol 3-phosphate (12-methyl-tetradecanoyl, anteiso-C15) + CoA  (cytosol)
   Genes: 645464.7.peg.338 and 645464.7.peg.310

109. anteisopentadecanoyl-1-acylglycerol-3-phosphate O-acyltransferase, EC 2.3.1.51
   1-anteisopentadecanoyl-sn-glycerol 3-phosphate (12-methyl-tetradecanoyl, anteiso-C15) + fa4coa,Anteiso-C15:0 CoA Anteisopentadecanoyl-CoA → CoA + H+ + 1,2-dianteisopentadecanoyl-sn-glycerol 3-phosphate (12-methyl-tetradecanoyl, anteiso-C15)  (cytosol)
   Genes: 645464.7.peg.487

110. anteisopentadecanoyl-phosphatidate cytidylyltransferase, EC 2.7.7.41
   CTP + H+ + 1,2-dianteisopentadecanoyl-sn-glycerol 3-phosphate (12-methyl-tetradecanoyl, anteiso-C15) → CDP-1,2-dianteisopentadecanoylglycerol (12-methyl-tetradecanoyl, anteiso-C15) + Diphosphate  (cytosol)
   Genes: 645464.7.peg.1288 or 645464.7.peg.1287

111. anteisopentadecanoyl-CDPdiacylglycerolsn-glycerol-3-phosphate 3-phosphatidyltransferase, EC 2.7.8.5
   CDP-1,2-dianteisopentadecanoylglycerol (12-methyl-tetradecanoyl, anteiso-C15) + Glycerol 3-phosphate → CMP + H+ + Phosphatidylglycerophosphate (12-methyl-tetradecanoyl, anteiso-C15)  (cytosol)
   Genes: 645464.7.peg.1029

112. anteisopentadecanoyl-Phosphatidylglycerophosphate phosphohydrolase, EC 3.1.3.27
   H2O + Phosphatidylglycerophosphate (12-methyl-tetradecanoyl, anteiso-C15) → Phosphatidylglycerol (12-methyl-tetradecanoyl, anteiso-C15) + phosphate  (cytosol)
   Genes: 645464.7.peg.1534

113. anteisopentadecanoyl-CDPdiacylglycerol-serine O-phosphatidyltransferase, EC 2.7.8.8
   CDP-1,2-dianteisopentadecanoylglycerol (12-methyl-tetradecanoyl, anteiso-C15) + L-serine → CMP + H+ + Phosphatidylserine (12-methyl-tetradecanoyl, anteiso-C15)  (cytosol)
   Genes: 645464.7.peg.1077

114. anteisopentadecanoyl-phosphatidylserine decarboxylase, EC 4.1.1.65
   H+ + Phosphatidylserine (12-methyl-tetradecanoyl, anteiso-C15) → CO2 + Phosphatidylethanolamine (12-methyl-tetradecanoyl, anteiso-C15)  (cytosol)
   Genes: 645464.7.peg.813

115. anteisoheptadecanoyl-glycerol-3-phosphate O-acyltransferase, EC 2.3.1.15
   fa12coa,Anteiso-C17:0 CoA Anteisoheptadecanoyl-CoA + Glycerol 3-phosphate → 1-anteisoheptadecanoyl-sn-glycerol 3-phosphate (14-methyl-hexadecanoyl, anteiso-C17) + CoA  (cytosol)
   Genes: 645464.7.peg.338 and 645464.7.peg.310

116. anteisoheptadecanoyl-1-acylglycerol-3-phosphate O-acyltransferase, EC 2.3.1.51
   1-anteisoheptadecanoyl-sn-glycerol 3-phosphate (14-methyl-hexadecanoyl, anteiso-C17) + fa12coa,Anteiso-C17:0 CoA Anteisoheptadecanoyl-CoA → CoA + 1,2-dianteisoheptadecanoyl-sn-glycerol 3-phosphate (14-methyl-hexadecanoyl, anteiso-C17)  (cytosol)
   Genes: 645464.7.peg.487

117. anteisoheptadecanoyl-phosphatidate cytidylyltransferase, EC 2.7.7.41
   CTP + H+ + 1,2-dianteisoheptadecanoyl-sn-glycerol 3-phosphate (14-methyl-hexadecanoyl, anteiso-C17) → CDP-1,2-dianteisoheptadecanoylglycerol (14-methyl-hexadecanoyl, anteiso-C17) + Diphosphate  (cytosol)
   Genes: 645464.7.peg.1288 or 645464.7.peg.1287

118. anteisoheptadecanoyl-CDPdiacylglycerolsn-glycerol-3-phosphate 3-phosphatidyltransferase, EC 2.7.8.5
   CDP-1,2-dianteisoheptadecanoylglycerol (14-methyl-hexadecanoyl, anteiso-C17) + Glycerol 3-phosphate → CMP + H+ + Phosphatidylglycerophosphate (14-methyl-hexadecanoyl, anteiso-C17)  (cytosol)
   Genes: 645464.7.peg.1029

119. anteisoheptadecanoyl-Phosphatidylglycerophosphate phosphohydrolase, EC 3.1.3.27
   H2O + Phosphatidylglycerophosphate (14-methyl-hexadecanoyl, anteiso-C17) → Phosphatidylglycerol (14-methyl-hexadecanoyl, anteiso-C17) + phosphate  (cytosol)
   Genes: 645464.7.peg.1534

120. anteisoheptadecanoyl-CDPdiacylglycerol-serine O-phosphatidyltransferase, EC 2.7.8.8
   CDP-1,2-dianteisoheptadecanoylglycerol (14-methyl-hexadecanoyl, anteiso-C17) + L-serine → CMP + H+ + Phosphatidylserine (14-methyl-hexadecanoyl, anteiso-C17)  (cytosol)
   Genes: 645464.7.peg.1077

121. anteisoheptadecanoyl-phosphatidylserine decarboxylase, EC 4.1.1.65
   H+ + Phosphatidylserine (14-methyl-hexadecanoyl, anteiso-C17) → CO2 + Phosphatidylethanolamine (14-methyl-hexadecanoyl, anteiso-C17)  (cytosol)
   Genes: 645464.7.peg.813

122. isotetradecanoyl-glycerol-3-phosphate O-acyltransferase, EC 2.3.1.15
   Glycerol 3-phosphate + H+ + fa1coa,Iso-C14:0 CoA Isotetradecanoyl-CoA → 1-isotetradecanoyl-sn-glycerol 3-phosphate (12-methyl-tridecanoyl, iso-C14) + CoA  (cytosol)
   Genes: 645464.7.peg.338 and 645464.7.peg.310

123. isotetradecanoyl-1-acylglycerol-3-phosphate O-acyltransferase, EC 2.3.1.51
   1-isotetradecanoyl-sn-glycerol 3-phosphate (12-methyl-tridecanoyl, iso-C14) + fa1coa,Iso-C14:0 CoA Isotetradecanoyl-CoA → CoA + H+ + 1,2-diisotetradecanoyl-sn-glycerol 3-phosphate (12-methyl-tridecanoyl, iso-C14)  (cytosol)
   Genes: 645464.7.peg.487

124. isotetradecanoyl-phosphatidate cytidylyltransferase, EC 2.7.7.41
   CTP + H+ + 1,2-diisotetradecanoyl-sn-glycerol 3-phosphate (12-methyl-tridecanoyl, iso-C14) → CDP-1,2-diisotetradecanoylglycerol (12-methyl-tridecanoyl, iso-C14) + Diphosphate  (cytosol)
   Genes: 645464.7.peg.1288 or 645464.7.peg.1287

125. isotetradecanoyl-CDPdiacylglycerolsn-glycerol-3-phosphate 3-phosphatidyltransferase, EC 2.7.8.5
   CDP-1,2-diisotetradecanoylglycerol (12-methyl-tridecanoyl, iso-C14) + Glycerol 3-phosphate → CMP + H+ + Phosphatidylglycerophosphate (12-methyltridecanoyl, iso-C14)  (cytosol)
   Genes: 645464.7.peg.1029

126. isotetradecanoyl-Phosphatidylglycerophosphate phosphohydrolase, EC 3.1.3.27
   H2O + Phosphatidylglycerophosphate (12-methyltridecanoyl, iso-C14) → Phosphatidylglycerol (12-methyltridecanoyl, iso-C14) + phosphate  (cytosol)
   Genes: 645464.7.peg.1534

127. isotetradecanoyl-CDPdiacylglycerol-serine O-phosphatidyltransferase, EC 2.7.8.8
   CDP-1,2-diisotetradecanoylglycerol (12-methyl-tridecanoyl, iso-C14) + L-serine → CMP + H+ + Phosphatidylserine (12-methyl-tridecanoyl, iso-C14)  (cytosol)
   Genes: 645464.7.peg.1077

128. isotetradecanoyl-phosphatidylserine decarboxylase, EC 4.1.1.65
   H+ + Phosphatidylserine (12-methyl-tridecanoyl, iso-C14) → CO2 + Phosphatidylethanolamine (12-methyl-tridecanoyl, iso-C14)  (cytosol)
   Genes: 645464.7.peg.813

129. isopentadecanoyl-glycerol-3-phosphate O-acyltransferase, EC 2.3.1.15
   Glycerol 3-phosphate + H+ + fa3coa,Iso-C15:0 CoA Isopentadecanoyl-CoA → 1-isopentadecanoyl-sn-glycerol 3-phosphate (13-methyl-tetradecanoyl, iso-C15) + CoA  (cytosol)
   Genes: 645464.7.peg.338 and 645464.7.peg.310

130. isopentadecanoyl-1-acylglycerol-3-phosphate O-acyltransferase, EC 2.3.1.51
   1-isopentadecanoyl-sn-glycerol 3-phosphate (13-methyl-tetradecanoyl, iso-C15) + fa3coa,Iso-C15:0 CoA Isopentadecanoyl-CoA → CoA + H+ + 1,2-diisopentadecanoyl-sn-glycerol 3-phosphate (13-methyl-tetradecanoyl, iso-C15)  (cytosol)
   Genes: 645464.7.peg.487

131. isopentadecanoyl-phosphatidate cytidylyltransferase, EC 2.7.7.41
   CTP + H+ + 1,2-diisopentadecanoyl-sn-glycerol 3-phosphate (13-methyl-tetradecanoyl, iso-C15) → CDP-1,2-diisopentadecanoylglycerol (13-methyl-tetradecanoyl, iso-C15) + Diphosphate  (cytosol)
   Genes: 645464.7.peg.1288 or 645464.7.peg.1287

132. isopentadecanoyl-CDPdiacylglycerolsn-glycerol-3-phosphate 3-phosphatidyltransferase, EC 2.7.8.5
   CDP-1,2-diisopentadecanoylglycerol (13-methyl-tetradecanoyl, iso-C15) + Glycerol 3-phosphate → CMP + H+ + Phosphatidylglycerophosphate (13-methyltetradecanoyl, iso-C15)  (cytosol)
   Genes: 645464.7.peg.1029

133. isopentadecanoyl-Phosphatidylglycerophosphate phosphohydrolase, EC 3.1.3.27
   H2O + Phosphatidylglycerophosphate (13-methyltetradecanoyl, iso-C15) → Phosphatidylglycerol (13-methyltetradecanoyl, iso-C15) + phosphate  (cytosol)
   Genes: 645464.7.peg.1534

134. isopentadecanoyl-CDPdiacylglycerol-serine O-phosphatidyltransferase, EC 2.7.8.8
   CDP-1,2-diisopentadecanoylglycerol (13-methyl-tetradecanoyl, iso-C15) + L-serine → CMP + H+ + Phosphatidylserine (13-methyl-tetradecanoyl, iso-C15)  (cytosol)
   Genes: 645464.7.peg.1077

135. isopentadecanoyl-phosphatidylserine decarboxylase, EC 4.1.1.65
   H+ + Phosphatidylserine (13-methyl-tetradecanoyl, iso-C15) → CO2 + Phosphatidylethanolamine (13-methyl-tetradecanoyl, iso-C15)  (cytosol)
   Genes: 645464.7.peg.813

136. isohexadecanoyl-glycerol-3-phosphate O-acyltransferase, EC 2.3.1.15
   Glycerol 3-phosphate + H+ + fa6coa,Iso-C16:0 CoA Isohexadecanoyl-CoA → 1-isohexadecanoyl-sn-glycerol 3-phosphate (14-methyl-pentadecanoyl, iso-C16) + CoA  (cytosol)
   Genes: 645464.7.peg.338 and 645464.7.peg.310

137. isohexadecanoyl-1-acylglycerol-3-phosphate O-acyltransferase, EC 2.3.1.51
   1-isohexadecanoyl-sn-glycerol 3-phosphate (14-methyl-pentadecanoyl, iso-C16) + fa6coa,Iso-C16:0 CoA Isohexadecanoyl-CoA → CoA + H+ + 1,2-diisohexadecanoyl-sn-glycerol 3-phosphate (14-methyl-pentadecanoyl, iso-C16)  (cytosol)
   Genes: 645464.7.peg.487

138. isohexadecanoyl-phosphatidate cytidylyltransferase, EC 2.7.7.41
   CTP + H+ + 1,2-diisohexadecanoyl-sn-glycerol 3-phosphate (14-methyl-pentadecanoyl, iso-C16) → CDP-1,2-diisohexadecanoylglycerol (14-methyl-pentadecanoyl, iso-C16) + Diphosphate  (cytosol)
   Genes: 645464.7.peg.1288 or 645464.7.peg.1287

139. isohexadecanoyl-CDPdiacylglycerolsn-glycerol-3-phosphate 3-phosphatidyltransferase, EC 2.7.8.5
   CDP-1,2-diisohexadecanoylglycerol (14-methyl-pentadecanoyl, iso-C16) + Glycerol 3-phosphate → CMP + H+ + Phosphatidylglycerophosphate (14-methylpentadecanoyl, iso-C16)  (cytosol)
   Genes: 645464.7.peg.1029

140. isohexadecanoyl-Phosphatidylglycerophosphate phosphohydrolase, EC 3.1.3.27
   H2O + Phosphatidylglycerophosphate (14-methylpentadecanoyl, iso-C16) → Phosphatidylglycerol (14-methylpentadecanoyl, iso-C16) + phosphate  (cytosol)
   Genes: 645464.7.peg.1534

141. isohexadecanoyl-CDPdiacylglycerol-serine O-phosphatidyltransferase, EC 2.7.8.8
   CDP-1,2-diisohexadecanoylglycerol (14-methyl-pentadecanoyl, iso-C16) + L-serine → CMP + H+ + Phosphatidylserine (14-methyl-pentadecanoyl, iso-C16)  (cytosol)
   Genes: 645464.7.peg.1077

142. isohexadecanoyl-phosphatidylserine decarboxylase, EC 4.1.1.65
   H+ + Phosphatidylserine (14-methyl-pentadecanoyl, iso-C16) → CO2 + Phosphatidylethanolamine (14-methyl-pentadecanoyl, iso-C16)  (cytosol)
   Genes: 645464.7.peg.813

143. isoheptadecanoyl-glycerol-3-phosphate O-acyltransferase, EC 2.3.1.15
   Glycerol 3-phosphate + fa11coa, Iso-C17:0 CoA Isoheptadecanoyl-CoA → 1-isoheptadecanoyl-sn-glycerol 3-phosphate (15-methyl-hexadecanoyl, iso-C17) + CoA  (cytosol)
   Genes: 645464.7.peg.338 and 645464.7.peg.310

144. isoheptadecanoyl-1-acylglycerol-3-phosphate O-acyltransferase, EC 2.3.1.51
   1-isoheptadecanoyl-sn-glycerol 3-phosphate (15-methyl-hexadecanoyl, iso-C17) + fa11coa, Iso-C17:0 CoA Isoheptadecanoyl-CoA → CoA + 1,2-diisoheptadecanoyl-sn-glycerol 3-phosphate (15-methyl-hexadecanoyl, iso-C17)  (cytosol)
   Genes: 645464.7.peg.487

145. isoheptadecanoyl-phosphatidate cytidylyltransferase, EC 2.7.7.41
   CTP + H+ + 1,2-diisoheptadecanoyl-sn-glycerol 3-phosphate (15-methyl-hexadecanoyl, iso-C17) → CDP-1,2-diisoheptadecanoylglycerol (15-methyl-hexadecanoyl, iso-C17) + Diphosphate  (cytosol)
   Genes: 645464.7.peg.1288 or 645464.7.peg.1287

146. isoheptadecanoyl-CDPdiacylglycerolsn-glycerol-3-phosphate 3-phosphatidyltransferase, EC 2.7.8.5
   CDP-1,2-diisoheptadecanoylglycerol (15-methyl-hexadecanoyl, iso-C17) + Glycerol 3-phosphate → CMP + H+ + Phosphatidylglycerophosphate (15-methyl-hexadecanoyl, iso-C17)  (cytosol)
   Genes: 645464.7.peg.1029

147. isoheptadecanoyl-Phosphatidylglycerophosphate phosphohydrolase, EC 3.1.3.27
   H2O + Phosphatidylglycerophosphate (15-methyl-hexadecanoyl, iso-C17) → Phosphatidylglycerol (15-methyl-hexadecanoyl, iso-C17) + phosphate  (cytosol)
   Genes: 645464.7.peg.1534

148. isoheptadecanoyl-CDPdiacylglycerol-serine O-phosphatidyltransferase, EC 2.7.8.8
   CDP-1,2-diisoheptadecanoylglycerol (15-methyl-hexadecanoyl, iso-C17) + L-serine → CMP + H+ + Phosphatidylserine (15-methyl-hexadecanoyl, iso-C17)  (cytosol)
   Genes: 645464.7.peg.1077

149. isoheptadecanoyl-phosphatidylserine decarboxylase, EC 4.1.1.65
   H+ + Phosphatidylserine (15-methyl-hexadecanoyl, iso-C17) → CO2 + Phosphatidylethanolamine (15-methyl-hexadecanoyl, iso-C17)  (cytosol)
   Genes: 645464.7.peg.813

150. Glycerol-3-Phosphate Dehydrogenase (NAD), EC 1.1.1.94
   Glycerol 3-phosphate + NAD+ ⇌ Dihydroxyacetone phosphate + H+ + NADH  (cytosol)
   Genes: 645464.7.peg.1162

151. glycerol-3-phosphate dehydrogenase (NADP), EC 1.1.1.94
   Glycerol 3-phosphate + NADP+ → Dihydroxyacetone phosphate + H+ + NADPH  (cytosol)
   Genes: 645464.7.peg.1162

152. Phospholipase A1 (phosphatidylglycerol, n-C18:0), EC 3.1.1.32
   H2O + Phosphatidylglycerol (dioctadecanoyl, n-C18:0) → 2-Acyl-sn-glycero-3-phosphoglycerol (n-C18:0) + H+ + octadecanoate (n-C18:0)  (cytosol)
   Genes: 645464.7.peg.1292

153. Phospholipase A2 (phosphatidylglycerol, n-C18:0), EC 3.1.1.4
   H2O + Phosphatidylglycerol (dioctadecanoyl, n-C18:0) → 1-Acyl-sn-glycero-3-phosphoglycerol (n-C18:0) + H+ + octadecanoate (n-C18:0)  (cytosol)
   Genes: 645464.7.peg.1292

154. Phosphatidylserine syntase (n-C18:0), EC 2.7.8.8
   CDP-1,2-dioctadecanoylglycerol + L-serine → CMP + H+ + phosphatidylserine (dioctadecanoyl, n-C18:0)  (cytosol)
   Genes: 645464.7.peg.1077

155. Phosphatidylserine decarboxylase (n-C18:0), EC 4.1.1.65
   H+ + phosphatidylserine (dioctadecanoyl, n-C18:0) → CO2 + phosphatidylethanolamine (dioctadecanoyl, n-C18:0)  (cytosol)
   Genes: 645464.7.peg.813

156. 6-carboxyhexanoate-CoA ligase, EC 6.2.1.14
   ATP + CoA + Pimelate → AMP + Pimeloyl-CoA + Diphosphate  (cytosol)

157. diacylglycerol kinase (n-C12:0), EC 2.7.1.107
   1,2-Diacyl-sn-glycerol (didodecanoyl, n-C12:0) + ATP → ADP + H+ + 1,2-didodecanoyl-sn-glycerol 3-phosphate  (cytosol)
   Genes: 645464.7.peg.240

158. diacylglycerol kinase (n-C14:0), EC 2.7.1.107
   1,2-Diacyl-sn-glycerol (ditetradecanoyl, n-C14:0) + ATP → ADP + H+ + 1,2-ditetradecanoyl-sn-glycerol 3-phosphate  (cytosol)
   Genes: 645464.7.peg.240

159. diacylglycerol kinase (n-C14:1), EC 2.7.1.107
   1,2-Diacyl-sn-glycerol (ditetradec-7-enoyl, n-C14:1) + ATP → ADP + H+ + 1,2-ditetradec-7-enoyl-sn-glycerol 3-phosphate  (cytosol)
   Genes: 645464.7.peg.240

160. diacylglycerol kinase (n-C16:0), EC 2.7.1.107
   1,2-Diacyl-sn-glycerol (dihexadecanoyl, n-C16:0) + ATP → ADP + H+ + 1,2-dihexadecanoyl-sn-glycerol 3-phosphate  (cytosol)
   Genes: 645464.7.peg.240

161. diacylglycerol kinase (n-C16:1), EC 2.7.1.107
   1,2-Diacyl-sn-glycerol (dihexadec-9-enoyl, n-C16:1) + ATP → ADP + H+ + 1,2-dihexadec-9-enoyl-sn-glycerol 3-phosphate  (cytosol)
   Genes: 645464.7.peg.240

162. diacylglycerol kinase (n-C18:0), EC 2.7.1.107
   1,2-Diacyl-sn-glycerol (dioctadecanoyl, n-C18:0) + ATP → ADP + H+ + 1,2-dioctadecanoyl-sn-glycerol 3-phosphate  (cytosol)
   Genes: 645464.7.peg.240

163. diacylglycerol kinase (n-C18:1), EC 2.7.1.107
   1,2-Diacyl-sn-glycerol (dioctadec-11-enoyl, n-C18:1) + ATP → ADP + H+ + 1,2-dioctadec-11-enoyl-sn-glycerol 3-phosphate  (cytosol)
   Genes: 645464.7.peg.240

164. anteisoheptadecanoyl-Diacylglycerol kinase, EC 2.7.1.107
   1,2-Dianteisoheptadecanoyl-sn-glycerol + ATP → ADP + H+ + 1,2-dianteisoheptadecanoyl-sn-glycerol 3-phosphate (14-methyl-hexadecanoyl, anteiso-C17)  (cytosol)
   Genes: 645464.7.peg.240

165. anteisopentadecanoyl-Diacylglycerol kinase, EC 2.7.1.107
   1,2-Dianteisopentadecanoyl-sn-glycerol + ATP → ADP + H+ + 1,2-dianteisopentadecanoyl-sn-glycerol 3-phosphate (12-methyl-tetradecanoyl, anteiso-C15)  (cytosol)
   Genes: 645464.7.peg.240

166. isoheptadecanoyl-Diacylglycerol kinase, EC 2.7.1.107
   1,2-Diisoheptadecanoyl-sn-glycerol + ATP → ADP + H+ + 1,2-diisoheptadecanoyl-sn-glycerol 3-phosphate (15-methyl-hexadecanoyl, iso-C17)  (cytosol)
   Genes: 645464.7.peg.240

167. isohexadecanoyl-Diacylglycerol kinase, EC 2.7.1.107
   1,2-Diisohexadecanoyl-sn-glycerol + ATP → ADP + H+ + 1,2-diisohexadecanoyl-sn-glycerol 3-phosphate (14-methyl-pentadecanoyl, iso-C16)  (cytosol)
   Genes: 645464.7.peg.240

168. isopentadecanoyl-Diacylglycerol kinase, EC 2.7.1.107
   1,2-Diisopentadecanoyl-sn-glycerol + ATP → ADP + H+ + 1,2-diisopentadecanoyl-sn-glycerol 3-phosphate (13-methyl-tetradecanoyl, iso-C15)  (cytosol)
   Genes: 645464.7.peg.240

169. isotetradecanoyl-Diacylglycerol kinase, EC 2.7.1.107
   1,2-Diisotetradecanoyl-sn-glycerol + ATP → ADP + H+ + 1,2-diisotetradecanoyl-sn-glycerol 3-phosphate (12-methyl-tridecanoyl, iso-C14)  (cytosol)
   Genes: 645464.7.peg.240